Path2Models BMID000000140408: Porphyrin and chlorophyll metabolism
Organism: Salmonella enterica subsp. enterica serovar Paratyphi B
50 reactions and 41 genes.
The model assigns no subsystems; reactions are grouped by the KEGG pathway of their KEGG reaction, so a group may be only a fragment of its pathway. Arrows are two-way because the pipeline did not curate directions.

1. Fe(II):oxygen oxidoreductase, EC 1.16.3.1
   O2 + 4 iron(2+) + 4 H(+) ⇌ 4 iron(3+) + 2 H2O  (intracellular)
   Genes: spq:SPAB_01222
   Evidence: PMID 9847135

2. S-adenosyl-L-methionine:precorrin-3B C17-methyltransferase, EC 2.1.1.131
   [(3S)-3-amino-3-carboxypropyl](5'-deoxyadenosin-5'-yl)(methyl)sulfonium + precorrin-3B ⇌ S-(5'-deoxyadenosin-5'-yl)-L-homocysteine + precorrin-4 + 2 protium(1+)  (intracellular)
   Genes: spq:SPAB_01078
   Evidence: PMID 9847135

3. S-adenosyl-L-methionine:uroporphyrin-III C-methyltransferase, EC 2.1.1.107
   2 [(3S)-3-amino-3-carboxypropyl](5'-deoxyadenosin-5'-yl)(methyl)sulfonium + 3,3',3'',3'''-[3,8,13,17-tetrakis(carboxylatomethyl)-5,10,15,20,22,24-hexahydroporphyrin-2,7,12,18-tetrayl]tetrapropanoate ⇌ 2 S-(5'-deoxyadenosin-5'-yl)-L-homocysteine + 3,3',3'',3'''-[(7S,8S,12S,13S)-3,8,13,17-tetrakis(carboxylatomethyl)-8,13-dimethyl-7,8,12,13,20,24-hexahydroporphyrin-2,7,12,18-tetrayl]tetrapropanoate + protium(1+)  (intracellular)
   Genes: spq:SPAB_04328 or spq:SPAB_04884
   Evidence: PMID 9847135

4. S-adenosyl-L-methionine:cobalt-factor-II C20-methyltransferase, EC 2.1.1.151
   3 {3,3',3'',3'''-[(7S,8S,12S,13S)-3,8,13,17-tetrakis(carboxymethyl)-8,13-dimethyl-3,7,8,12,13,20-hexahydroporphyrin-2,7,12,18-tetrayl-kappa(4)N(21),N(22),N(23),N(24)]tetrapropanoato(2-)}cobalt + 2 [(3S)-3-amino-3-carboxypropyl](5'-deoxyadenosin-5'-yl)(methyl)sulfonium + dioxidocarbon ⇌ 3 Cobalt-factor III + 2 S-(5'-deoxyadenosin-5'-yl)-L-homocysteine + 2 protium(1+) + 2 H2O  (intracellular)
   Genes: spq:SPAB_01081
   Evidence: PMID 9847135

5. R05809, EC 2.1.1.131
   {3,3',3'',3'''-[(7S,8S,12S,13S)-3,8,13,17-tetrakis(carboxymethyl)-8,13,15-trimethyl-3,7,8,12,13,20-hexahydroporphyrin-2,7,12,18-tetrayl-kappa(4)N(21),N(22),N(23),N(24)]tetrapropanoato(2-)}cobalt + [(3S)-3-amino-3-carboxypropyl](5'-deoxyadenosin-5'-yl)(methyl)sulfonium + protium(1+) ⇌ Cobalt-precorrin 4 + S-(5'-deoxyadenosin-5'-yl)-L-homocysteine  (intracellular)
   Genes: spq:SPAB_01078
   Evidence: PMID 9847135

6. cobalt-precorrin-4 methyltransferase, EC 2.1.1.133
   Cobalt-precorrin 4 + [(3S)-3-amino-3-carboxypropyl](5'-deoxyadenosin-5'-yl)(methyl)sulfonium ⇌ cobalt-precorrin-5A + S-(5'-deoxyadenosin-5'-yl)-L-homocysteine  (intracellular)
   Genes: spq:SPAB_01076
   Evidence: PMID 9847135

7. R07774, EC 2.1.1.132
   3,3',3'',3'''-{[(1R,2S,3S,7S,11S,17R,18R,19R)-2,7,12,18-tetrakis(carboxymethyl)-1,2,7,11,17-pentamethylcorrin-3,8,13,17-tetrayl-kappa(4)N(21),N(22),N(23),N(24)]tetrapropanoato(2-)}cobalt + [(3S)-3-amino-3-carboxypropyl](5'-deoxyadenosin-5'-yl)(methyl)sulfonium ⇌ 3,3',3'',3'''-{[(1R,2S,3S,7S,11S,17R,18R,19R)-2,7,12,18-tetrakis(carboxymethyl)-1,2,5,7,11,17-hexamethylcorrin-3,8,13,17-tetrayl-kappa(4)N(21),N(22),N(23),N(24)]tetrapropanoato(2-)}cobalt + S-(5'-deoxyadenosin-5'-yl)-L-homocysteine + protium(1+)  (intracellular)
   Genes: spq:SPAB_01074
   Evidence: PMID 9847135

8. S-adenosyl-L-methionine:precorrin-7 C15-methyltransferase (C-12-decarboxylating), EC 2.1.1.196
   3,3',3'',3'''-{[(1R,2S,3S,7S,11S,17R,18R,19R)-2,7,12,18-tetrakis(carboxymethyl)-1,2,5,7,11,17-hexamethylcorrin-3,8,13,17-tetrayl-kappa(4)N(21),N(22),N(23),N(24)]tetrapropanoato(2-)}cobalt + [(3S)-3-amino-3-carboxypropyl](5'-deoxyadenosin-5'-yl)(methyl)sulfonium ⇌ 3,3',3'',3'''-{[(1R,2S,3S,7S,11S,17R,18R,19R)-2,7,18-tris(carboxymethyl)-1,2,5,7,11,12,15,17-octamethylcorrin-3,8,13,17-tetrayl-kappa(4)N(21),N(22),N(23),N(24)]tetrapropanoato(2-)}cobalt + S-(5'-deoxyadenosin-5'-yl)-L-homocysteine + dioxidocarbon + protium(1+)  (intracellular)
   Genes: spq:SPAB_01075
   Evidence: PMID 9847135

9. coproporphyrinogen-III:S-adenosyl-L-methionine oxidoreductase(decarboxylating), EC 1.3.99.22
   3,8,13,17-tetramethyl-5,10,15,20,22,24-hexahydroporphyrin-2,7,12,18-tetrapropanoate + 2 [(3S)-3-amino-3-carboxypropyl](5'-deoxyadenosin-5'-yl)(methyl)sulfonium ⇌ 3,3'-(8,13-diethynyl-3,7,12,17-tetramethyl-5,10,15,20,22,24-hexahydroporphyrin-2,18-diyl)dipropanoate + 2 dioxidocarbon + 2 L-methionine + 2 5'-deoxyadenosine  (intracellular)
   Genes: spq:SPAB_03869 or spq:SPAB_04966 or spq:SPAB_00503
   Evidence: PMID 9847135

10. Coproporphyrinogen:oxygen oxidoreductase(decarboxylating), EC 1.3.3.3
   3,8,13,17-tetramethyl-5,10,15,20,22,24-hexahydroporphyrin-2,7,12,18-tetrapropanoate + O2 + 2 protium(1+) ⇌ 3,3'-(8,13-diethynyl-3,7,12,17-tetramethyl-5,10,15,20,22,24-hexahydroporphyrin-2,18-diyl)dipropanoate + 2 dioxidocarbon + 2 H2O  (intracellular)
   Genes: spq:SPAB_00503 or spq:SPAB_03869 or spq:SPAB_04966
   Evidence: PMID 9847135

11. Uroporphyrinogen-III carboxy-lyase, EC 4.1.1.37
   3,3',3'',3'''-[3,8,13,17-tetrakis(carboxylatomethyl)-5,10,15,20,22,24-hexahydroporphyrin-2,7,12,18-tetrayl]tetrapropanoate + 4 protium(1+) ⇌ 3,8,13,17-tetramethyl-5,10,15,20,22,24-hexahydroporphyrin-2,7,12,18-tetrapropanoate + 4 dioxidocarbon  (intracellular)
   Genes: spq:SPAB_05157
   Evidence: PMID 9847135

12. Uroporphyrinogen I carboxy-lyase, EC 4.1.1.37
   3,3',3'',3'''-[3,8,13,18-tetrakis(carboxylatomethyl)-5,10,15,20,22,24-hexahydroporphyrin-2,7,12,17-tetrayl]tetrapropanoate + 4 protium(1+) ⇌ 3,8,13,18-tetramethyl-5,10,15,20,22,24-hexahydroporphyrin-2,7,12,17-tetrapropanoate + 4 dioxidocarbon  (intracellular)
   Genes: spq:SPAB_05157
   Evidence: PMID 9847135

13. L-threonine-O-3-phosphate carboxy-lyase, EC 4.1.1.81
   (2S,3R)-2-azaniumyl-3-(phosphonatooxy)butanoate + protium(1+) ⇌ (R)-1-aminopropan-2-yl phosphate + dioxidocarbon  (intracellular)
   Genes: spq:SPAB_02906 or GCXI-3077
   Evidence: PMID 9847135

14. adenosylcobyric acid:(R)-1-aminopropan-2-yl phosphate ligase, EC 6.3.1.10
   adenosylcobyric acid + (R)-1-aminopropan-2-yl phosphate + ATP(3-) ⇌ Adenosyl cobinamide phosphate + adenosine 5'-(trihydrogen diphosphate) + phosphate + protium(1+)  (intracellular)
   Genes: spq:SPAB_01071
   Evidence: PMID 9847135

15. R05224, EC 6.3.5.9
   hydrogenobyrinate + 2 L-glutamine + ATP(3-) + H2O ⇌ hydrogenobyrinate a,c-diamide + phosphate + 2 L-glutamate + adenosine 5'-(trihydrogen diphosphate) + protium(1+)  (intracellular)
   Genes: spq:SPAB_01070
   Evidence: PMID 9847135

16. cobyrinate:L-glutamine amido-ligase (ADP-forming), EC 6.3.5.11
   cob(III)yrinic acid + 2 L-glutamine + 2 ATP(3-) + 2 H2O ⇌ cob(II)yrinic acid a,c diamide + 2 L-glutamate + 2 adenosine 5'-(trihydrogen diphosphate) + 2 phosphate  (intracellular)
   Genes: spq:SPAB_01070
   Evidence: PMID 9847135

17. R05225, EC 6.3.5.10
   Adenosyl cobyrinate a,c diamide + 4 L-glutamine + ATP(3-) + H2O ⇌ adenosylcobyric acid + 4 L-glutamate + phosphate + adenosine 5'-(trihydrogen diphosphate) + protium(1+)  (intracellular)
   Genes: spq:SPAB_01086
   Evidence: PMID 9847135

18. R05221, EC 2.7.1.156
   adenosylcobinamide + ATP(3-) ⇌ Adenosyl cobinamide phosphate + adenosine 5'-(trihydrogen diphosphate) + protium(1+)  (intracellular)
   Genes: spq:SPAB_01087
   Evidence: PMID 9847135

19. adenosylcobyric acid:(R)-1-aminopropan-2-ol ligase (ADP-forming), EC 6.3.1.10
   ATP(3-) + adenosylcobyric acid + (2R)-2-hydroxypropan-1-aminium ⇌ adenosine 5'-(trihydrogen diphosphate) + phosphate + adenosylcobinamide + protium(1+)  (intracellular)
   Genes: spq:SPAB_01071
   Evidence: PMID 9847135

20. ATP:cobinamide Cobeta-adenosyltransferase, EC 2.5.1.17
   ATP(3-) + cobinamide ⇌ triphosphoric acid + adenosylcobinamide  (intracellular)
   Genes: spq:SPAB_01526 or GCXI-1702
   Evidence: PMID 9847135

21. ATP:cob(I)yrinic acid-a,c-diamide Cobeta-adenosyltransferase, EC 2.5.1.17
   cob(I)yrinic acid a,c diamide + ATP(3-) ⇌ Adenosyl cobyrinate a,c diamide + triphosphoric acid  (intracellular)
   Genes: spq:SPAB_01526 or GCXI-1702
   Evidence: PMID 9847135

22. ATP:cob(I)alamin Co-beta-adenosyltransferase, EC 2.5.1.17
   ATP(3-) + cob(I)alamin + protium(1+) ⇌ triphosphoric acid + Coalpha-[alpha-(5,6-dimethylbenzimidazolyl)]-Cobeta-(5'-deoxy-5'-adenosyl)cobamide  (intracellular)
   Genes: spq:SPAB_00485
   Evidence: PMID 9847135

23. R05223, EC 2.7.8.26
   Adenosine-GDP-cobinamide + alpha-ribazole ⇌ Coalpha-[alpha-(5,6-dimethylbenzimidazolyl)]-Cobeta-(5'-deoxy-5'-adenosyl)cobamide + 5'-O-phosphonatoguanosine  (intracellular)
   Genes: spq:SPAB_01088
   Evidence: PMID 9847135

24. R06558, EC 2.7.1.156
   adenosylcobinamide + GTP(3-) ⇌ Adenosyl cobinamide phosphate + guanosine 5'-(trihydrogen diphosphate) + protium(1+)  (intracellular)
   Genes: spq:SPAB_01087
   Evidence: PMID 9847135

25. R05222, EC 2.7.7.62
   Adenosyl cobinamide phosphate + GTP(3-) ⇌ Adenosine-GDP-cobinamide + diphosphate  (intracellular)
   Genes: spq:SPAB_01087
   Evidence: PMID 9847135

26. NADH:cob(III)alamine oxidoreductase, EC 1.16.1.3
   adenosine 5'-{3-[1-(3-carbamoyl-1,4-dihydropyridin-1-yl)-1,4-anhydro-D-ribitol-5-yl] diphosphate} + 2 Coalpha-[alpha-(5,6-dimethylbenzimidazolyl)]-Cobeta-aquacobamide + protium(1+) ⇌ adenosine 5'-{3-[1-(3-carbamoylpyridinio)-1,4-anhydro-D-ribitol-5-yl] diphosphate} + 2 cob(II)alamin + 2 H2O  (intracellular)
   Genes: spq:SPAB_04936
   Evidence: PMID 9847135

27. S-Adenosyl-L-methionine:uroporphyrin-III C-methyltransferase, EC 1.3.1.76
   3,3',3'',3'''-[(7S,8S,12S,13S)-3,8,13,17-tetrakis(carboxylatomethyl)-8,13-dimethyl-7,8,12,13,20,24-hexahydroporphyrin-2,7,12,18-tetrayl]tetrapropanoate + adenosine 5'-{3-[1-(3-carbamoylpyridinio)-1,4-anhydro-D-ribitol-5-yl] diphosphate} ⇌ 3,3',3'',3'''-[(7S,8S,12S,13S)-3,8,13,17-tetrakis(carboxylatomethyl)-8,13-dimethyl-7,8,12,13-tetrahydroporphyrin-2,7,12,18-tetrayl]tetrapropanoate + adenosine 5'-{3-[1-(3-carbamoyl-1,4-dihydropyridin-1-yl)-1,4-anhydro-D-ribitol-5-yl] diphosphate} + 2 H(+)  (intracellular)
   Genes: spq:SPAB_04328 or GCXI-4495
   Evidence: PMID 9847135

28. S-Adenosyl-L-methionine:uroporphyrin-III C-methyltransferase, EC 4.99.1.4
   iron(2+) + 3,3',3'',3'''-[(7S,8S,12S,13S)-3,8,13,17-tetrakis(carboxylatomethyl)-8,13-dimethyl-7,8,12,13-tetrahydroporphyrin-2,7,12,18-tetrayl]tetrapropanoate ⇌ [3,3',3'',3'''-[(7S,8S,12S,13S)-3,8,13,17-tetrakis(carboxymethyl)-8,13-dimethyl-7,8,12,13-tetrahydroporphyrin-2,7,12,18-tetrayl-kappaN(21),kappaN(22),kappaN(23),kappaN(24)]tetrapropanoato(2-)]iron + 2 H(+)  (intracellular)
   Genes: spq:SPAB_04328
   Evidence: PMID 9847135

29. sirohydrochlorin cobalt-lyase, EC 4.99.1.3
   3,3',3'',3'''-[(7S,8S,12S,13S)-3,8,13,17-tetrakis(carboxylatomethyl)-8,13-dimethyl-7,8,12,13-tetrahydroporphyrin-2,7,12,18-tetrayl]tetrapropanoate + cobalt ⇌ {3,3',3'',3'''-[(7S,8S,12S,13S)-3,8,13,17-tetrakis(carboxymethyl)-8,13-dimethyl-3,7,8,12,13,20-hexahydroporphyrin-2,7,12,18-tetrayl-kappa(4)N(21),N(22),N(23),N(24)]tetrapropanoato(2-)}cobalt + 2 H(+)  (intracellular)
   Genes: spq:SPAB_01080
   Evidence: PMID 9847135

30. protoheme IX farnesyltransferase
   (protoporphyrinato)iron(II) + H2O + (2E,6E)-3,7,11-trimethyldodeca-2,6,10-trien-1-yl trihydrogen diphosphate ⇌ heme o + diphosphate + protium(1+)  (intracellular)
   Genes: spq:SPAB_03142
   Evidence: PMID 9847135

31. 5-aminolevulinate hydro-lyase (adding 5-aminolevulinate and cyclizing porphobilinogen-forming), EC 4.2.1.24
   2 5-amino-4-oxopentanoic acid ⇌ 3-[5-(azaniumylmethyl)-4-(carboxylatomethyl)-1H-pyrrol-3-yl]propanoate + 2 H2O + protium(1+)  (intracellular)
   Genes: spq:SPAB_03224
   Evidence: PMID 9847135

32. porphobilinogen:(4-[2-carboxyethyl]-3-[carboxymethyl]pyrrol-2-yl)methyltransferase (hydrolysing), EC 2.5.1.61
   4 3-[5-(azaniumylmethyl)-4-(carboxylatomethyl)-1H-pyrrol-3-yl]propanoate + H2O ⇌ 3,8,13,18-tetrakis(carboxylatomethyl)-19-(hydroxymethyl)bilane-2,7,12,17-tetrapropanoate + 4 NH4(+)  (intracellular)
   Genes: spq:SPAB_04886
   Evidence: PMID 9847135

33. Hydroxymethylbilane hydro-lyase(cyclizing), EC 4.2.1.75
   3,8,13,18-tetrakis(carboxylatomethyl)-19-(hydroxymethyl)bilane-2,7,12,17-tetrapropanoate ⇌ 3,3',3'',3'''-[3,8,13,17-tetrakis(carboxylatomethyl)-5,10,15,20,22,24-hexahydroporphyrin-2,7,12,18-tetrayl]tetrapropanoate + H2O  (intracellular)
   Genes: spq:SPAB_04885 or GCXI-5052
   Evidence: PMID 9847135

34. L-glutamate:tRNA(Glu) ligase (AMP-forming), EC 6.1.1.17
   tRNA(Glu) + L-glutamate + ATP(3-) ⇌ Glu-tRNA(Glu) + diphosphate + 5'-O-phosphonatoadenosine + protium(1+)  (intracellular)
   Genes: spq:SPAB_00543
   Evidence: PMID 9847135

35. L-glutamate-semialdehyde: NADP+ oxidoreductase(L-glutamyl-tRNA(Glu)-forming), EC 1.2.1.70
   Glu-tRNA(Glu) + 2'-O-phosphonatoadenosine 5'-{3-[1-(3-carbamoyl-1,4-dihydropyridin-1-yl)-1,4-anhydro-D-ribitol-5-yl] diphosphate} + H(+) ⇌ (S)-4-amino-5-oxopentanoic acid + tRNA(Glu) + 2'-O-phosphonatoadenosine 5'-{3-[1-(3-carbamoylpyridinio)-1,4-anhydro-D-ribitol-5-yl] diphosphate}  (intracellular)
   Genes: spq:SPAB_01452
   Evidence: PMID 9847135

36. R05812, EC 1.3.1.54
   3,3',3'',3'''-{[(1R,2S,3S,7S,11S,17R,18R,19R)-2,7,12,18-tetrakis(carboxymethyl)-1,2,7,11,17-pentamethyl-18,19-didehydrocorrin-3,8,13,17-tetrayl-kappa(4)N(21),N(22),N(23),N(24)]tetrapropanoato(2-)}cobalt + 2'-O-phosphonatoadenosine 5'-{3-[1-(3-carbamoyl-1,4-dihydropyridin-1-yl)-1,4-anhydro-D-ribitol-5-yl] diphosphate} + H(+) ⇌ 3,3',3'',3'''-{[(1R,2S,3S,7S,11S,17R,18R,19R)-2,7,12,18-tetrakis(carboxymethyl)-1,2,7,11,17-pentamethylcorrin-3,8,13,17-tetrayl-kappa(4)N(21),N(22),N(23),N(24)]tetrapropanoato(2-)}cobalt + 2'-O-phosphonatoadenosine 5'-{3-[1-(3-carbamoylpyridinio)-1,4-anhydro-D-ribitol-5-yl] diphosphate}  (intracellular)
   Genes: spq:SPAB_01079
   Evidence: PMID 9847135

37. precorrin-6Y:NADP+ oxidoreductase, EC 1.3.1.54
   3,3',3'',3'''-[(1R,2S,3S,7S,11S,17R)-2,7,12,18-tetrakis(carboxymethyl)-1,2,7,11,17-pentamethyl-18,19-didehydrocorrin-3,8,13,17-tetrayl]tetrapropanoic acid + 2'-O-phosphonatoadenosine 5'-{3-[1-(3-carbamoyl-1,4-dihydropyridin-1-yl)-1,4-anhydro-D-ribitol-5-yl] diphosphate} + 2 H(+) ⇌ precorrin-6Y + 2'-O-phosphonatoadenosine 5'-{3-[1-(3-carbamoylpyridinio)-1,4-anhydro-D-ribitol-5-yl] diphosphate}  (intracellular)
   Genes: spq:SPAB_01079
   Evidence: PMID 9847135

38. (S)-4-Amino-5-oxopentanoate 4,5-aminomutase, EC 5.4.3.8
   (S)-4-amino-5-oxopentanoic acid ⇌ 5-amino-4-oxopentanoic acid  (intracellular)
   Genes: spq:SPAB_00259
   Evidence: PMID 9847135

39. S-adenosyl-L-methionine:precorrin-4 C11 methyltransferase, EC 2.1.1.133
   [(3S)-3-amino-3-carboxypropyl](5'-deoxyadenosin-5'-yl)(methyl)sulfonium + precorrin-4 ⇌ S-(5'-deoxyadenosin-5'-yl)-L-homocysteine + precorrin-5 + protium(1+)  (intracellular)
   Genes: spq:SPAB_01076
   Evidence: PMID 9847135

40. S-adenosyl-L-methionine:precorrin-4 C20-methyltransferase, EC 2.1.1.130
   [(3S)-3-amino-3-carboxypropyl](5'-deoxyadenosin-5'-yl)(methyl)sulfonium + 3,3',3'',3'''-[(7S,8S,12S,13S)-3,8,13,17-tetrakis(carboxylatomethyl)-8,13-dimethyl-7,8,12,13,20,24-hexahydroporphyrin-2,7,12,18-tetrayl]tetrapropanoate ⇌ S-(5'-deoxyadenosin-5'-yl)-L-homocysteine + precorrin-3A + H(+)  (intracellular)
   Genes: spq:SPAB_01081
   Evidence: PMID 9847135

41. S-adenosyl-L-methionine:cobalt-precorrin-5B (C1)-methyltransferase, EC 2.1.1.195
   3,3',3'',3'''-{[(2S,3S,7S,11S,17R,18R)-2,7,12,18-tetrakis(carboxymethyl)-2,7,11,17-tetramethyl-1,19-didehydrocorrin-3,8,13,17-tetrayl-kappa(4)N(21),N(22),N(23),N(24)]tetrapropanoato(2-)}cobalt + [(3S)-3-amino-3-carboxypropyl](5'-deoxyadenosin-5'-yl)(methyl)sulfonium ⇌ 3,3',3'',3'''-{[(1R,2S,3S,7S,11S,17R,18R,19R)-2,7,12,18-tetrakis(carboxymethyl)-1,2,7,11,17-pentamethyl-18,19-didehydrocorrin-3,8,13,17-tetrayl-kappa(4)N(21),N(22),N(23),N(24)]tetrapropanoato(2-)}cobalt + S-(5'-deoxyadenosin-5'-yl)-L-homocysteine  (intracellular)
   Genes: spq:SPAB_01073
   Evidence: PMID 9847135

42. Precorrin 8X 11,12-methylmutase, EC 5.4.1.2
   precorrin-8X + protium(1+) ⇌ hydrogenobyrinate  (intracellular)
   Genes: spq:SPAB_01072
   Evidence: PMID 9847135

43. adenosylcobinamide amidohydrolase, EC 3.5.1.90
   adenosylcobyric acid + (2R)-2-hydroxypropan-1-aminium ⇌ adenosylcobinamide + H2O  (intracellular)
   Genes: spq:SPAB_01071
   Evidence: PMID 9847135

44. protoporphyrinogen IX:menaquinone oxidoreductase, EC 1.3.5.3
   3,3'-(8,13-diethynyl-3,7,12,17-tetramethyl-5,10,15,20,22,24-hexahydroporphyrin-2,18-diyl)dipropanoate + 3 Menaquinone ⇌ protoporphyrinate + 3 menaquinol  (intracellular)
   Genes: spq:SPAB_04943
   Evidence: PMID 9847135

45. protoheme ferro-lyase (protoporphyrin-forming), EC 4.99.1.1
   protoporphyrinate + iron(2+) ⇌ (protoporphyrinato)iron(II)  (intracellular)
   Genes: spq:SPAB_03079
   Evidence: PMID 9847135

46. protoporphyrinogen-IX:oxygen oxidoreductase, EC 1.3.3.4
   3,3'-(8,13-diethynyl-3,7,12,17-tetramethyl-5,10,15,20,22,24-hexahydroporphyrin-2,18-diyl)dipropanoate + 3 O2 ⇌ protoporphyrinate + 3 dihydrogen peroxide  (intracellular)
   Genes: spq:SPAB_04943
   Evidence: PMID 9847135

47. R05814, EC 5.4.1.2
   3,3',3'',3'''-{[(1R,2S,3S,7S,11S,17R,18R,19R)-2,7,18-tris(carboxymethyl)-1,2,5,7,11,12,15,17-octamethylcorrin-3,8,13,17-tetrayl-kappa(4)N(21),N(22),N(23),N(24)]tetrapropanoato(2-)}cobalt ⇌ cob(III)yrinic acid  (intracellular)
   Genes: spq:SPAB_01072
   Evidence: PMID 9847135

48. cobalt-precorrin 5A acylhydrolase, EC 3.7.1.12
   cobalt-precorrin-5A + H2O ⇌ 3,3',3'',3'''-{[(2S,3S,7S,11S,17R,18R)-2,7,12,18-tetrakis(carboxymethyl)-2,7,11,17-tetramethyl-1,19-didehydrocorrin-3,8,13,17-tetrayl-kappa(4)N(21),N(22),N(23),N(24)]tetrapropanoato(2-)}cobalt + acetaldehyde  (intracellular)
   Genes: spq:SPAB_01077
   Evidence: PMID 9847135

49. Nicotinate-nucleotide:dimethylbenzimidazole phospho-D-ribosyltransferase, EC 2.4.2.21
   1-(5-O-phosphonato-beta-D-ribofuranosyl)pyridinium-3-carboxylate + 5,6-dimethyl-1H-benzimidazole ⇌ nicotinate + 5,6-dimethyl-1-(5-O-phosphonato-alpha-D-ribofuranosyl)-1H-benzimidazole + H(+)  (intracellular)
   Genes: spq:SPAB_01089
   Evidence: PMID 9847135

50. R04594, EC 3.1.3.73
   5,6-dimethyl-1-(5-O-phosphonato-alpha-D-ribofuranosyl)-1H-benzimidazole + H2O ⇌ alpha-ribazole + phosphate  (intracellular)
   Genes: spq:SPAB_02907
   Evidence: PMID 9847135